beta-Alanine metabolism - Escherichia coli clone D i14
KEGG pathway elc00410
Organism: Escherichia coli clone D i14 (Prokaryotes > Bacteria > Enterobacteria > Escherichia)
Genes are placed on KEGG's reference pathway by orthology. The organism may not use every step.
Class: Metabolism > Metabolism of other amino acids

Reactions:
  Propenoyl-CoA <=> 3-Hydroxypropionyl-CoA. 3-Hydroxypropionyl-CoA <=> Propenoyl-CoA + H2O (R03045, EC 4.2.1.17). Catalysed by 3-hydroxyacyl-CoA dehydrogenase / enoyl-CoA hydratase / 3-hydroxybutyryl-CoA epimerase: fadJ (i14_2683); 3-hydroxyacyl-CoA dehydrogenase / enoyl-CoA hydratase / 3-hydroxybutyryl-CoA epimerase / enoyl-CoA isomerase: fadB (i14_4387).
  beta-Alanine <=> 3-Oxopropanoate. beta-Alanine + 2-Oxoglutarate <=> 3-Oxopropanoate + L-Glutamate (R00908, EC 2.6.1.19). Catalysed by 4-aminobutyrate aminotransferase / (S)-3-amino-2-methylpropionate transaminase / 5-aminovalerate transaminase: gabT (i14_2941).
  beta-Alanine => Pantothenate. ATP + (R)-Pantoate + beta-Alanine <=> AMP + Diphosphate + Pantothenate (R02473, EC 6.3.2.1). Catalysed by pantoate--beta-alanine ligase: panC (i14_0151).
  L-Aspartate => beta-Alanine. L-Aspartate <=> beta-Alanine + CO2 (R00489, EC 4.1.1.11, 4.1.1.15). Catalysed by aspartate 1-decarboxylase: panD (i14_0147); glutamate decarboxylase: gadB (i14_1744), gadA (i14_3997).
  5,6-Dihydrouracil <=> Uracil. 5,6-Dihydrouracil + NAD+ <=> Uracil + NADH + H+ (R00977, EC 1.3.1.1). Catalysed by dihydropyrimidine dehydrogenase (NAD+) subunit PreT: yeiT (i14_2478); dihydropyrimidine dehydrogenase (NAD+) subunit PreA: yeiA (i14_2479).
  5,6-Dihydrouracil <=> 3-Ureidopropionate. 5,6-Dihydrouracil + H2O <=> 3-Ureidopropionate (R02269, EC 3.5.2.2). Catalysed by dihydropyrimidinase: ygeZ (i14_3170).
  4-Aminobutyraldehyde => 4-Aminobutanoate. 4-Aminobutyraldehyde + NAD+ + H2O <=> 4-Aminobutanoate + NADH + H+ (R02549, EC 1.2.1.19). Catalysed by aminobutyraldehyde dehydrogenase: ydcW (i14_1692).

Compounds on the reference map, across all species:
Acetyl-CoA; L-Aspartate; Malonyl-CoA; beta-Alanine; Propanoyl-CoA; Uracil; L-Histidine; 3-Oxopropanoate; Spermidine; 4-Aminobutanoate; Malonate; Carnosine; 5,6-Dihydrouracil; 4-Aminobutyraldehyde; Spermine; Propynoate; Pantothenate; Propenoyl-CoA; 1,3-Diaminopropane; 3-Hydroxypropanoate; N-Acetyl-beta-alanine; beta-Alanyl-N(pi)-methyl-L-histidine; beta-Alanyl-CoA; 3-Ureidopropionate; D-4'-Phosphopantothenate; Quinolinate; beta-Alanyl-L-arginine; beta-Alanyl-L-lysine; 3-Aminopropanal; 3-Hydroxypropionyl-CoA; beta-Nitropropanoate; 3-Aminopropiononitrile

Related pathways:
  Fatty acid biosynthesis; Pyrimidine metabolism; Alanine, aspartate and glutamate metabolism; Arginine and proline metabolism; Cyanoamino acid metabolism; Propanoate metabolism; Pantothenate and CoA biosynthesis
